1290.0 (lanl/friendlyNets): Cysteine and methionine metabolism
Organism: Staphylococcus hominis
18 reactions and 14 genes.
The model file names no subsystems; reactions are grouped by the subsystem or pathway that their identifiers have in BiGG, VMH, KEGG or MetaCyc, so a group may be only a fragment of its pathway.

reaction | equation | compartment | EC | gene rule | PMID
rxn00423_c0: acetyl-CoA:L-serine O-acetyltransferase | Acetyl-CoA + L-Serine => CoA + O-Acetyl-L-serine | cytosol | 2.3.1.30 | QKW68336.1 | -
rxn00649_c0: O3-acetyl-L-serine:hydrogen-sulfide 2-amino-2-carboxyethyltransferase | H2S + O-Acetyl-L-serine => Acetate + L-Cysteine | cytosol | 2.5.1.47, 2.5.1.65 | QKW67991.1 | -
rxn02302_c0: O-Acetyl-L-homoserine succinate-lyase (adding cysteine) | L-Cysteine + O-Acetyl-L-homoserine <=> Acetate + H+ + Cystathionine | cytosol | 2.5.1.48 | QKW68072.1 | -
rxn28338_c0: RXN-721 | L-Cysteine + O-Acetyl-L-homoserine <=> Acetate + H+ + (2R)-2-azaniumyl-4-{[(2R)-2-azaniumyl-2-carboxylatoethyl]sulfanyl}butanoate | cytosol | - | QKW68072.1 | -
rxn15395_c0: O-Succinyl-L-homoserine succinate-lyase (adding cysteine) | L-Cysteine + O-Succinyl-L-homoserine <=> Succinate + H+ + (2R)-2-azaniumyl-4-{[(2R)-2-azaniumyl-2-carboxylatoethyl]sulfanyl}butanoate | cytosol | 2.5.1.48, 4.2.99.9 | QKW68072.1 | -
rxn00566_c0: L-Cysteine hydrogen-sulfide-lyase (deaminating; pyruvate-forming) | H2O + L-Cysteine => NH3 + Pyruvate + H+ + H2S | cytosol | 4.1.99.1, 4.4.1.1, 4.4.1.28 | QKW68038.1 | -
rxn05957_c0: O4-succinyl-L-homoserine:hydrogen sulfide S-(3-amino-3-carboxypropyl)transferase | O-Succinyl-L-homoserine + H2S => Succinate + Homocysteine | cytosol | 2.5.1.-, 2.5.1.48 | QKW68072.1 | -
rxn03052_c0: 5-Methyltetrahydropteroyltri-L-glutamate:L-homocysteine S-methyltransferase | Homocysteine + 5-Methyltetrahydropteroyltri-L-glutamate <=> L-Methionine + Tetrahydropteroyltri-L-glutamate | cytosol | 2.1.1.14 | QKW68075.1 | -
rxn00126_c0: ATP:L-methionine S-adenosyltransferase | H2O + ATP + L-Methionine => Phosphate + PPi + S-Adenosyl-L-methionine + H+ | cytosol | 2.5.1.6 | QKW66926.1 | -
rxn06077_c0: L-methionine:oxidized-thioredoxin S-oxidoreductase | H2O + L-Methionine + trdox <=> L-Methionine S-oxide + trdrd | cytosol | 1.8.4.13, 1.8.4.14 | QKW66257.1 or QKW67279.1 or QKW67230.1 or QKW66983.1 | -
rxn00693_c0: 5-Methyltetrahydrofolate:L-homocysteine S-methyltransferase | Homocysteine + 5-Methyltetrahydrofolate => L-Methionine + Tetrahydrofolate | cytosol | 2.1.1.13 | - | -
rxn00647_c0: L-Cysteine:2-oxoglutarate aminotransferase | 2-Oxoglutarate + L-Cysteine <=> Mercaptopyruvate + L-Glutamate | cytosol | 2.6.1.1, 2.6.1.3 | QKW66825.1 or QKW68203.1 | -
rxn00644_c0: L-cysteine:NAD+ oxidoreductase | NAD + 2 L-Cysteine => NADH + H+ + L-Cystine | cytosol | 1.8.1.6 | - | -
rxn01021_c0: Methylthioadenosine methylthioribohydrolase | 5-Methylthioadenosine + H2O <=> Adenine + 5-Methylthio-D-ribose | cytosol | 3.2.2.16, 3.2.2.9 | QKW67083.1 and QKW67083.1 | -
rxn00143_c0: S-Adenosyl-L-homocysteine homocysteinylribohydrolase | H2O + S-Adenosyl-homocysteine <=> Adenine + S-Ribosylhomocysteine | cytosol | 3.2.2.9 | QKW67083.1 | -
rxn00740_c0: O-Succinyl-L-homoserine succinate-lyase (deaminating; 2-oxobutanoate-forming) | H2O + O-Succinyl-L-homoserine => NH3 + Succinate + H+ + 2-Oxobutyrate | cytosol | 2.5.1.48, 4.3.1.- | QKW68072.1 | -
rxn01303_c0: Acetyl-CoA:L-homoserine O-acetyltransferase | Acetyl-CoA + L-Homoserine => O-Acetyl-L-homoserine + CoA | cytosol | 2.3.1.31 | QKW68108.1 | -
rxn00141_c0: S-Adenosyl-L-homocysteine hydrolase | H2O + S-Adenosyl-homocysteine => Homocysteine + Adenosine | cytosol | 3.3.1.1 | - | -

Genes: QKW68336.1, QKW67083.1, QKW67991.1, QKW68072.1, QKW68075.1, QKW68038.1, QKW66926.1, QKW66825.1, QKW68203.1, QKW66257.1, QKW67279.1, QKW67230.1, QKW66983.1, QKW68108.1